Viral life cycle - HIV-1 - Acinetobacter baumannii BJAB0868
KEGG pathway abaj03250
Organism: Acinetobacter baumannii BJAB0868 (Prokaryotes > Bacteria > other Gammaproteobacteria > Acinetobacter)
The steps and any description are KEGG's general ones. This genome's genes are matched to them by orthology.
Only part of this genome's gene assignments is listed here.
Class: Genetic Information Processing > Information processing in viruses

[Genes]
* BJAB0868_00051: Peptidyl-prolyl cis-trans isomerase (rotamase) - cyclophilin family [K03767; EC 5.2.1.8]
